37915.26 (emmamglass/ProbioticsAndWomensHealth), a genome-scale metabolic model of Dietzia maris: subsystems with one or two reactions
The model file names no subsystems; reactions are grouped by the subsystem or pathway that their identifiers have in BiGG, VMH, KEGG or MetaCyc, so a group may be only a fragment of its pathway.
Identifiers like cug:C1N91_10080 are KEGG genes, often of other species, which seem to stand in for this genome's matching genes.

N-Glycan biosynthesis
1. GDPmannose:dolichyl-phosphate O-beta-D-mannosyltransferase (rxn05918_c), EC 2.4.1.83
   GDP-mannose + Dolichyl phosphate + H+ ⇌ Dolichyl phosphate D-mannose + GDP  (cytosol)
   Genes: cug:C1N91_10080 or dlu:A6035_07655 or tuz:TUZN_0347 or peh:Spb1_19680 or moc:BB934_25425

Inositol phosphate metabolism
1. 1D-myo-Inositol 1-phosphate phosphohydrolase (rxn30897_c), EC 3.1.3.25
   Inositol 1-phosphate + H2O → L-Inositol + Phosphate  (cytosol)
   Genes: dit:C3V38_10925 or dlu:A6035_06855 or pru:PRU_1146 or dlu:A6035_07420 or rle:RL4091
2. 1D-myo-Inositol 4-phosphate phosphohydrolase (rxn28169_c), EC 3.1.3.25
   Inositol 4-phosphate + H2O → Phosphate + L-Inositol  (cytosol)
   Genes: dit:C3V38_10925 or dlu:A6035_06855 or pru:PRU_1146 or dlu:A6035_07420 or rle:RL4091

Retinol metabolism
1. Retinol Dehydrogenase (rxn32074_c), EC 1.1.1.1, 1.1.1.105
   Retinol + NAD ⇌ Retinal + NADH + H+  (cytosol)
   Genes: msal:DSM43276_04508 or toy:FO059_07865 or dpc:A6048_13960 or bpe:BP0777 or nog:GKE62_13780 or msm:MSMEG_6616 or rpb:RPB_1148 or dalk:DSCA_16220 or esi:Exig_1536 or mthn:4412656_03991

Fluorobenzoate degradation
1. 5-fluoromuconolactone lactonohydrolase (rxn07908_c), EC 3.1.1.45
   5-Fluoromuconolactone + H2O ⇌ F- + 2 H+ + Maleylacetate  (cytosol)
   Genes: dlu:A6035_16265 or moc:BB934_10560
2. 4-fluoromuconolactone lactonohydrolase (rxn07909_c), EC 3.1.1.45
   4-Fluoromuconolactone + H2O ⇌ 2 H+ + F- + Maleylacetate  (cytosol)
   Genes: dlu:A6035_16265 or moc:BB934_10560

Toluene degradation
1. Dienelactone Hydrolase (rxn16084_c), EC 3.1.1.45
   2-Chloro-5-methyl-cis-dienelactone + H2O ⇌ 2-Chloro-5-methylmaleylacetate + H+  (cytosol)
   Genes: dlu:A6035_16265 or moc:BB934_10560
2. Dienelactone Hydrolase (rxn16082_c), EC 3.1.1.45
   3-Chloro-2-methylmaleylacetate + H+ → 3-Chloro-2-methyldienelactone + H2O  (cytosol)
   Genes: dlu:A6035_16265 or moc:BB934_10560

citrate lyase activation
1. Atp:3'-Dephospho-Coa 5-Triphosphoribosyltransferase (rxn09320_c), EC 2.4.2.52, 2.7.8.25
   ATP + Dephospho-CoA ⇌ 2'-(5''-triphosphoribosyl)-3'-dephospho-CoA + Adenine  (cytosol)
   Genes: auh:AWM75_07060

cyanate degradation
1. Carbonic acid hydro-lyase (rxn37640_c), EC 4.2.1.1
   H+ + H2CO3 ⇌ H2O + CO2  (cytosol)
   Genes: mrm:A7982_13556 or dit:C3V38_09005 or dlu:A6035_05680 or dit:C3V38_05555

D-Alanine metabolism
1. ALAR (rxn38030_c), EC 5.1.1.1
   L-Alanine ⇌ D-Alanine  (cytosol)
   Genes: dlu:A6035_04370 or cbq:AL705_02610 or rrs:RoseRS_2559 or dit:C3V38_10175
2. ALAALAr (rxn38070_c), EC 6.3.2.4
   ATP + 2 D-Alanine → ADP + Phosphate + H+ + Ala-Ala  (cytosol)
   Genes: dit:C3V38_15175

methanol oxidation to carbon dioxide
1. S-(Hydroxymethyl)Mycothiol:Nad+ Oxidoreductase (rxn15991_c), EC 1.1.1.306
   (1S,2R,3R,4S,5S,6R)-2,3,4,5,6-pentahydroxycyclohexyl 2-{[N-acetyl-S-(hydroxymethyl)-L-cysteinyl]amino}-2-deoxy-alpha-D-glucopyranoside + NAD ⇌ S-Formylmycothiol + NADH + H+  (cytosol)
   Genes: dlu:A6035_06915 or bfa:Bfae_21860

pyruvate fermentation to acetate and lactate I
1. Pyruvate Dehydrogenase (rxn30418_c), EC 1.2.1.-, 1.2.1.M10, 1.2.4.1
   NAD + CoA + Pyruvate ⇌ NADH + CO2 + Acetyl-CoA  (cytosol)
   Genes: cthm:CFE_2278 or opr:Ocepr_1753 or lic:LIC_11803 or rpj:N234_21665 or dit:C3V38_11765 or dlu:A6035_13550 or sacc:EYD13_11790 or chrs:EAG08_01925

superpathway of cytosolic glycolysis (plants), pyruvate dehydrogenase and TCA cycle
1. 2-Oxoglutarate dehydrogenase complex (rxn17745_c), EC 1.2.1.M9, 1.2.4.2, 1.8.1.4
   NAD + CoA + 2-Oxoglutarate ⇌ NADH + CO2 + Succinyl-CoA  (cytosol)
   Genes: cthm:CFE_2278 or dit:C3V38_11915 or opr:Ocepr_1753 or lic:LIC_11803 or dlu:A6035_13550 or sacc:EYD13_11790 or chrs:EAG08_01925 or cdi:DIP1002

Synthesis and degradation of ketone bodies
1. Hydroxymethylglutaryl Coenzyme A Lyase (rxn27937_c), EC 4.1.3.4
   HMG-CoA → Acetoacetate + Acetyl-CoA  (cytosol)
   Genes: dlu:A6035_11890
2. Succinyl-Coa:Acetoacetate Coa-Transferase (rxn00290_c), EC 2.8.3.5
   Acetoacetate + Succinyl-CoA ⇌ Succinate + Acetoacetyl-CoA  (cytosol)
   Genes: dit:C3V38_01155 or dit:C3V38_01150 or dlu:A6035_05625 or dlu:A6035_05620

Dioxin degradation
1. Salicylate Nadh Oxygen Oxidoreductase 1 Hydroxylating Decarboxylating (rxn31404_c), EC 1.14.13.1
   SALC + NADH + O2 + 2 H+ → Catechol + H2O + NAD + CO2  (cytosol)
   Genes: sil:SPO3153

Polycyclic aromatic hydrocarbon degradation
1. 1-Hydroxy-2-Naphthoate,Nadh:Oxygen Oxidoreductase (2-Hydroxylating, Decarboxylating) (rxn03906_c), EC 1.14.13.1, 1.14.13.135
   1-Hydroxy-2-naphthoate + NADH + O2 + 2 H+ → 1,2-Naphthalenediol + H2O + NAD + CO2  (cytosol)
   Genes: sil:SPO3153

nylon-6 oligomer degradation
1. N-(6-Aminohexanoyl)-6-aminohexanoate amidohydrolase (rxn00044_c), EC 3.5.1.46
   N-(6-Aminohexanoyl)-6-aminohexanoate + H2O ⇌ 2 Epsilcapramine  (cytosol)
   Genes: ag:BAA05087

Lipoic acid metabolism
1. octanoyl-[acp]:protein N6-octanoyltransferase (rxn07580_c), EC 2.3.1.181
   Apoprotein + Octanoyl-ACP ⇌ Protein N6-(octanoyl)lysine + H+ + ACP  (cytosol)
   Genes: dlu:A6035_06190 or ccx:COCOR_03729

Phenylpropanoid biosynthesis
1. Beta-D-Glucosyl-2-Coumarinate Glucohydrolase (rxn33569_c), EC 3.2.1.21
   beta-D-Glucosyl-2-coumarinate + H2O ⇌ beta-D-Glucose + 2-Coumarinate  (cytosol)
   Genes: dlu:A6035_10290 or psei:GCE65_08370 or mfol:DXT68_14260 or lxy:O159_27230

unsaturated, even numbered fatty acid beta-oxidation
1. Atech2 (rxn32636_c), EC 4.2.1.119, 4.2.1.17, 4.2.1.55
   3-Hydroxybutanoyl-CoA ⇌ H2O + Crotonyl-CoA  (cytosol)
   Genes: dpc:A6048_03245 or dex:HWD60_13890 or dlu:A6035_11510 or dlu:A6035_04310 or dit:C3V38_00930 or rav:AAT18_24860 or dit:C3V38_08855 or dpc:A6048_03390 or dlu:A6035_03470 or dit:C3V38_05975 or dpc:A6048_03785 or gpo:GPOL_c40270

D-Arginine and D-ornithine metabolism
1. D-Threo-2,4-Diaminopentanoate:Nadp+ Oxidoreductase(Deaminating) (rxn02931_c), EC 1.4.1.12
   2,4-Diaminopentanoate + H2O + NADP ⇌ 2-Amino-4-oxopentanoate + NADPH + NH3 + H+  (cytosol)
   Genes: sbh:SBI_01547 or dit:C3V38_04140 or fri:FraEuI1c_3280 or mdu:MDUV_00200
2. D-threo-2,4-diaminopentanoate:NAD+ oxidoreductase (deaminating) (rxn02930_c), EC 1.4.1.12
   H2O + NAD + 2,4-Diaminopentanoate ⇌ NADH + NH3 + H+ + 2-Amino-4-oxopentanoate  (cytosol)
   Genes: sbh:SBI_01547 or dit:C3V38_04140 or fri:FraEuI1c_3280 or mdu:MDUV_00200

Biosynthesis of vancomycin group antibiotics
1. rxn04476 (rxn04476_c)
   dTDP-3-amino-2,3,6-trideoxy-D-threo-hexopyranos-4-ulose + S-Adenosyl-L-methionine → dTDP-3-amino-2,3,6-trideoxy-C-methyl-D-erythro-hexopyranos-4-ulose + S-Adenosyl-homocysteine + H+  (cytosol)
   Genes: ahm:TL08_05820

Aminoacyl-tRNA biosynthesis
1. Glu-Trna(Gln):L-Glutamine Amido-Ligase(Adp-Forming) (rxn10534_c), EC 6.3.5.7
   Glu-tRNA(Gln) + H2O + ATP + L-Glutamine ⇌ Gln-tRNA(Gln) + ADP + Phosphate + L-Glutamate + H+  (cytosol)
   Genes: dlu:A6035_09225 or dpc:A6048_02930 or dit:C3V38_15375 or dit:C3V38_15370
2. Asp-tRNA(Asn):L-glutamine amido-ligase (ADP-forming) (rxn11595_c), EC 6.3.5.6
   Asn-tRNA(Asn) + ADP + Phosphate + L-Glutamate + 2 H+ ⇌ Asp-tRNA(Asn) + H2O + ATP + L-Glutamine  (cytosol)
   Genes: dlu:A6035_09225 or dpc:A6048_02930 or dit:C3V38_15375 or dit:C3V38_15370

Ethylbenzene degradation
1. R05506 (rxn33363_c), EC 2.3.1.-, 2.3.1.16
   Benzoyl acetyl-CoA + CoA ⇌ Benzoyl-CoA + Acetyl-CoA  (cytosol)
   Genes: dit:C3V38_00365 or dpc:A6048_13135

Atrazine degradation
1. 4-(Ethylamino)-2-Hydroxy-6-(Isopropylamino)-1,3,5-Triazine Ethylaminohydrolase (rxn03845_c), EC 3.5.4.43, 3.5.99.3
   Hydroxyatrazine + H2O + H+ ⇌ N-Isopropylammelide + Ethylamine  (cytosol)
   Genes: lit:FPZ52_15265
2. 4-(Ethylamino)-2-Hydroxy-6-(Isopropylamino)-1,3,5-Triazine Ethylaminohydrolase (rxn07177_c), EC 3.5.99.3
   2-Chloro-4-hydroxy-6-amino-1,3,5-triazine + H2O ⇌ Ammelide + H+ + Cl-  (cytosol)
   Genes: lit:FPZ52_15265

molybdenum cofactor biosynthesis
1. ATP:molybdopterin adenylyltransferase (rxn16574_c), EC 2.7.7.75
   Molybdopterin + ATP ⇌ 5'-O-{[({[(5aR,8R,9aR)-2-amino-4-oxo-6-sulfanyl-7-sulfido-3,5,5a,8,9a,10-hexahydro-4H-pyrano[3,2-g]pteridin-8-yl]methoxy}phosphinato)oxy]phosphinato}adenosine + PPi  (cytosol)
   Genes: psub:Pelsub_P1356 or aba:Acid345_4649 or rpne:NCTC8284_03738
2. Adenylyl-Molybdopterin:Molybdate Molybdate Transferase (Amp-Forming) (rxn16583_c), EC 2.10.1.1
   Molybdate + H+ + 5'-O-{[({[(5aR,8R,9aR)-2-amino-4-oxo-6-sulfanyl-7-sulfido-3,5,5a,8,9a,10-hexahydro-4H-pyrano[3,2-g]pteridin-8-yl]methoxy}phosphinato)oxy]phosphinato}adenosine ⇌ Mo-molybdopterin + H2O + AMP  (cytosol)
   Genes: dlu:A6035_01355 or iva:Isova_2221 or dit:C3V38_01055 or diz:CT688_01050 or lxl:KDY119_02433 or aai:AARI_04680

S-methyl-5'-thioadenosine degradation III
1. S-Methyl-5'-Thioadenosine Amidohydrolase (rxn16503_c), EC 3.5.4.31
   H2O + H+ + 5-Methylthioadenosine ⇌ 5'-Deoxy-5'-methylthioinosine + NH3  (cytosol)
   Genes: sgd:ELQ87_31360 or dit:C3V38_02910

enterobacterial common antigen biosynthesis
1. Udp-N-Acetyl-D-Glucosamine:Undecaprenyl-Phosphate N-Acetyl-D-Glucosamine Phosphotransferase (rxn08040_c), EC 2.7.8.33
   UDP-N-acetylglucosamine + Undecaprenylphosphate ⇌ Undecaprenyl diphospho N-acetyl-glucosamine + UMP  (cytosol)
   Genes: dlu:A6035_09405

Biosynthesis of ansamycins
1. 1-deoxy-1-imino-D-erythrose 4-phosphate synthase (rxn38499_c), EC 2.2.1.1
   Aminofructose 6-phosphate + ribose-5-phosphate ⇌ Iminoerythrose 4-phosphate + Sedoheptulose7-phosphate  (cytosol)
   Genes: dit:C3V38_14065
2. R09854 (rxn16695_c)
   Isobutyryl-CoA + N-desmethyl-4,5-desepoxy-maytansinol ⇌ N-demethyl--4,5-desepoxy-ansamitocin P-3 + CoA  (cytosol)
   Genes: apre:CNX65_16235

Carbon fixation in photosynthetic organisms
1. Transketolase, Putative (rxn31366_c), EC 2.2.1.1
   D-fructose-6-phosphate + Glyceraldehyde3-phosphate ⇌ D-Xylulose5-phosphate + D-Erythrose4-phosphate  (cytosol)
   Genes: dit:C3V38_14065
2. Sedoheptulose 1,7-Bisphosphate D-Glyceraldehyde-3-Phosphate-Lyase (rxn31868_c), EC 4.1.2.-, 4.1.2.13
   Glycerone-phosphate + D-Erythrose4-phosphate ⇌ Sedoheptulose 1,7-bisphosphate  (cytosol)
   Genes: diz:CT688_14290

Phosphonate and phosphinate metabolism
1. N-acetyldemethylphosphinothricin:L-alanine:L-alanine ligase(AMP-forming) (rxn13979_c)
   N-Adpt + H2O + 3 ATP + 2 L-Alanine ⇌ N-Acetyldemethylphosphinothricin tripeptide + 3 PPi + 3 AMP + 6 H+  (cytosol)
   Genes: ag:CAJ14039
2. Phosphonoacetate phosphonohydrolase (rxn00228_c), EC 3.11.1.2
   Fosfonet + H2O → Phosphate + Acetate + H+  (cytosol)
   Genes: psin:CAK95_11570 or dit:C3V38_14300

superpathway of seleno-compound metabolism
1. O3-Acetyl-L-serine acetate-lyase (adding hydrogen sulfide) (rxn35480_c), EC 2.5.1.47
   O-Acetyl-L-serine + Selenide ⇌ Selenocysteine + Acetate  (cytosol)
   Genes: dit:C3V38_07320

Biosynthesis of type II polyketide products
1. rxn04527 (rxn04527_c)
   (S)-DNPA + 2 H+ ⇌ 5-Deoxodihydrokalafungin  (cytosol)
   Genes: sdv:BN159_2506

acetyl-CoA fermentation to butanoate II
1. (S)-3-Hydroxybutanoyl-CoA:NADP+ oxidoreductase (rxn03861_c), EC 1.1.1.157, 1.1.1.36
   3-Hydroxybutanoyl-CoA + NADP ⇌ NADPH + H+ + Acetoacetyl-CoA  (cytosol)
   Genes: dpc:A6048_14515

Biosynthesis of type II polyketide backbone
1. R09259 (rxn16119_c)
   3,5,7,9,11,13,15-Heptaoxo-hexadecanoyl-[acp] ⇌ 7,9,12-Octaketide intermediate 1  (cytosol)
   Genes: sco:SCO1272

beta-alanine biosynthesis II
1. Propionate--Coa Ligase (rxn28089_c), EC 6.2.1.1, 6.2.1.17
   ATP + CoA + Propionate → PPi + AMP + H+ + Propionyl-CoA  (cytosol)
   Genes: dlu:A6035_03790 or dlu:A6035_04300 or rch:RUM_09930 or diz:CT688_02500 or dlu:A6035_11650

Biosynthesis of siderophore group nonribosomal peptides
1. (2S,3S)-2,3-dihydro-2,3-dihydroxybenzoate:NAD+ oxidoreductase (rxn38076_c), EC 1.3.1.28
   2,3-Dihydroxy-2,3-dihydrobenzoate + NAD → 2,3-Dihydroxybenzoate + NADH + H+  (cytosol)
   Genes: smt:Smal_2271

base-degraded thiamine salvage
1. 4-amino-5-aminomethyl-2-methylpyrimidine aminohydrolase (rxn16839_c), EC 3.5.99.2
   NH3 + Toxopyrimidine → (4-amino-2-methylpyrimidin-5-yl)methanaminium + H2O + H+  (cytosol)
   Genes: dlu:A6035_01335

sulfide oxidation III (persulfide dioxygenase)
1. S-sulfanylglutathione:oxygen oxidoreductase (rxn14050_c), EC 1.13.11.18
   S-Sulfanylglutathione + H2O + O2 → GSH + H+ + Sulfite  (cytosol)
   Genes: hyc:E5678_19905

glycerol degradation V
1. Phosphoenolpyruvate:glycerone phosphotransferase (rxn00745_c), EC 2.7.1.121
   Glycerone + Phosphoenolpyruvate → Pyruvate + Glycerone-phosphate  (cytosol)
   Genes: csp:WM42_2512

Butirosin and neomycin biosynthesis
1. FMN reductase (rxn13939_c), EC 1.5.1.-, 1.5.1.29, 1.5.1.38
   NADPH + FMN + H+ ⇌ NADP + FMNH2  (cytosol)
   Genes: dlu:A6035_10175

bile acid 7alpha-dehydroxylation
1. 7alpha,12alpha-dihydroxy-3-oxochol-4-enoate hydro-lyase (rxn05066_c), EC 4.2.1.106
   7alpha,12alpha-Dihydroxy-3-oxochol-4-enoate → 12alpha-Hydroxy-3-oxochola-4,6-dienoate + H2O  (cytosol)
   Genes: ag:AAC45413

Ether lipid metabolism
1. R07385 (rxn33140_c), EC 3.1.4.4
   Plasmenylethanolamine + H2O ⇌ 2-Acyl-1-(1-alkenyl)-sn-glycero-3-phosphate + H+ + Aminoethanol  (cytosol)
   Genes: pts:CUJ90_09170

nitrate reduction I (denitrification)
1. nitrate transport in via nitrite antiport (rxn10177_c)
   Nitrite [extracellular] + Nitrate [extracellular] ⇌ Nitrite [cytosol] + Nitrate [cytosol]

L-lysine biosynthesis I
1. Dihydrodipicolinic Acid Synthase (rxn19487_c), EC 4.2.1.52
   Pyruvate + L-Aspartate4-semialdehyde → 2 H2O + H+ + Dihydrodipicolinate  (cytosol)

L-leucine degradation I
1. 4-Methyl-2-Oxopentanoate:Nad+ Oxidoreductase (Coa-Mehtylpropanoylating) (rxn01207_c), EC 1.2.1.25
   NAD + CoA + 4MOP ⇌ Isovaleryl-CoA + NADH + CO2  (cytosol)

iron reduction and absorption
1. RXN-9458.ce (rxn25583_c)
   2 Fe2+ [extracellular] ⇌ 2 Fe2+ [cytosol]

L-methionine biosynthesis IV (archaea)
1. rxn41427_c, EC 2.8.1.m
   2 Reduced-ferredoxins + 3 H+ + H2S + L-Aspartate4-semialdehyde ⇌ 2 Oxidized-ferredoxins + H2O + Homocysteine  (cytosol)

nitrite-dependent anaerobic methane oxidation
1. R09996 (rxn16842_c)
   2 NO ⇌ O2 + N2  (cytosol)

1,3-propanediol biosynthesis (engineered)
1. D-glucose transport in via proton symport (rxn05573_c)
   D-Glucose [extracellular] + H+ [extracellular] ⇌ D-Glucose [cytosol] + H+ [cytosol]